Peptidoglycan biosynthesis in Corynebacterium ulcerans
Subsystem of 65058.66 (emmamglass/PATHGENN), a genome-scale metabolic model of Corynebacterium ulcerans. It holds 8 reactions and 11 genes.
The model file names no subsystems; reactions are grouped by the subsystem or pathway that their identifiers have in BiGG, VMH, KEGG or MetaCyc, so a group may be only a fragment of its pathway.
Gene identifiers with a prefix, such as cun:Cul210932_1586, appear to be sequence matches in KEGG and can belong to other species.

1. Udp-N-Acetylmuramoyl-L-Alanyl-D-Glutamyl-L-Lysine:Alanyl-D-Alanine Ligase (Adp-Forming), EC 6.3.2.10
   UDP-N-acetylmuramoyl-L-alanyl-D-glutamyl-L-lysine + ATP + Ala-Ala ⇌ UDP-N-acetylmuramoyl-L-alanyl-D-glutamyl-L-lysyl-D-alanyl-D-alanine + ADP + Phosphate + H+  (cytosol)
   Genes: cun:Cul210932_1586 or hmo:HM1_1592 or thu:AC731_011185 or upv:EJN92_15370

2. Undecaprenyl-diphosphate phosphohydrolase, EC 3.6.1.27
   Bactoprenyl diphosphate + H2O → Undecaprenylphosphate + Phosphate + 2 H+  (cytosol)
   Genes: cuc:CULC809_02046 or pbj:VN24_02440 or dhd:Dhaf_3600 or cun:Cul210932_1166

3. Udpmurac(Oyl-L-Ala-D-Gamma-Glu-L-Lys-D-Ala-D-Ala):Undecaprenyl-Phosphate Phospho-N-Acetylmuramoyl-Pentapeptide-Transferase, EC 2.7.8.13
   UDPMurAc(oyl-L-Ala-D-gamma-Glu-L-Lys-D-Ala-D-Ala) + Undecaprenylphosphate ⇌ MurAc(oyl-L-Ala-D-gamma-Glu-L-Lys-D-Ala-D-Ala)-diphospho- undecaprenol + UMP  (cytosol)
   Genes: cul:CULC22_01515

4. Udp-N-Acetylmuramoyl-L-Alanyl-Gamma-D-Glutamyl-Meso-2,6-Diaminopimeloyl-D-Alanyl-D-Alanine:Undecaprenyl-Phosphate Phospho-N-Acetylmuramoyl-Pentapeptide-Transferase, EC 2.7.8.13
   Undecaprenylphosphate + UDP-N-acetylmuramoyl-L-alanyl-D-glutamyl-6-carboxy-L-lysyl-D-alanyl- D-alanine ⇌ UMP + Undecaprenyl-diphospho-N-acetylmuramoyl-L-alanyl-D-glutamyl-meso-2-6-diaminopimeloyl-D-alanyl-D-alanine  (cytosol)
   Genes: cul:CULC22_01515

5. Udp-N-Acetyl-D-Glucosamine:Undecaprenyl-Diphospho-N-Acetylmuramoyl-L-Alanyl-Gamma-D-Glutamyl-Meso-2,6-Diaminopimeloyl-D-Alanyl-D-Alanine 4-Beta-N-Acetylglucosaminlytransferase, EC 2.4.1.227
   Undecaprenyl-diphospho-N-acetylmuramoyl-L-alanyl-D-glutamyl-meso-2-6-diaminopimeloyl-D-alanyl-D-alanine + UDP-N-acetylglucosamine ⇌ Undecaprenyl-diphospho-N-acetylmuramoyl--N-acetylglucosamine-L-ala-D-glu-meso-2-6-diaminopimeloyl-D-ala-D-ala + UDP  (cytosol)
   Genes: lxy:O159_16300 or cun:Cul210932_1582

6. Udp-N-Acetyl-D-Glucosamine:N-Acetyl-Alpha-D-Muramyl(Oyl-L-Ala-Gamma-D-Glu-L-Lys-D-Ala-D-Ala)-Diphosphoundecaprenol 4-Beta-N-Acetylglucosaminlytransferase, EC 2.4.1.227
   MurAc(oyl-L-Ala-D-gamma-Glu-L-Lys-D-Ala-D-Ala)-diphospho- undecaprenol + UDP-N-acetylglucosamine ⇌ Undecaprenyl-diphospho-N-acetylmuramoyl-(N-acetylglucosamine)-L-alanyl-gamma-D-glutamyl-L-lysyl-D-alanyl-D-alanine + UDP  (cytosol)
   Genes: lxy:O159_16300 or cun:Cul210932_1582

7. UDP-N-acetylmuramoyl-L-alanyl-D-glutamate:L-lysine ligase, EC 6.3.2.7
   ATP + L-Lysine + UDP-N-acetylmuramoyl-L-alanyl-D-glutamate → UDP-N-acetylmuramoyl-L-alanyl-gamma-D-glutamyl-L-lysine + ADP + Phosphate + H+  (cytosol)

8. UDP-N-acetylmuramoyl-L-alanyl-D-glutamyl-L-lysine:alanyl-D-alanine, EC 6.3.2.10
   UDP-N-acetylmuramoyl-L-alanyl-gamma-D-glutamyl-L-lysine + ATP + Ala-Ala → UDPMurAc(oyl-L-Ala-D-gamma-Glu-L-Lys-D-Ala-D-Ala) + ADP + Phosphate + H+  (cytosol)